Cardiolipin Biosynthesis CL(10:0/15:0/18:0/i-20:0) (SMP0177883, PW179575)

Organism: Homo sapiens
Category: Metabolite Pathway / Metabolic

Description:
Cardiolipin (CL) is an important component of the inner mitochondrial membrane where it constitutes about 20% of the total lipid composition. It is essential for the optimal function of numerous enzymes that are involved in mitochondrial energy metabolism (Wikipedia). Cardiolipin biosynthesis occurs mainly in the mitochondria, but there also exists an alternative synthesis route for CDP-diacylglycerol that takes place in the endoplasmic reticulum. This second route may supplement this pathway. All membrane-localized enzymes are coloured dark green in the image. First, dihydroxyacetone phosphate (or glycerone phosphate) from glycolysis is used by the cytosolic enzyme glycerol-3-phosphate dehydrogenase [NAD(+)] to synthesize sn-glycerol 3-phosphate. Second, the mitochondrial outer membrane enzyme glycerol-3-phosphate acyltransferase esterifies an acyl-group to the sn-1 position of sn-glycerol 3-phosphate to form 1-acyl-sn-glycerol 3-phosphate (lysophosphatidic acid or LPA). Third, the enzyme 1-acyl-sn-glycerol-3-phosphate acyltransferase converts LPA into phosphatidic acid (PA or 1,2-diacyl-sn-glycerol 3-phosphate) by esterifying an acyl-group to the sn-2 position of the glycerol backbone. PA is then transferred to the inner mitochondrial membrane to continue cardiolipin synthesis. Fourth, magnesium-dependent phosphatidate cytidylyltransferase catalyzes the conversion of PA into CDP-diacylglycerol. Fifth, CDP-diacylglycerol--glycerol-3-phosphate 3-phosphatidyltransferase synthesizes phosphatidylglycerophosphate (PGP). Sixth, phosphatidylglycerophosphatase and protein-tyrosine phosphatase dephosphorylates PGP to form phosphatidylglycerol (PG). Last, cardiolipin synthase catalyzes the synthesis of cardiolipin by transferring a phosphatidyl group from a second CDP-diacylglycerol to PG. It requires a divalent metal cation cofactor.

References:
PMID 16678169, PMID 21173190, PMID 22409430, PMID 16460752, PMID 24549054, PMID 7772607, PMID 14702039, PMID 17974005